Pyrimidine synthesis in Enterococcus faecium 7330519 3
Subsystem of AGORA2 Enterococcus faecium 7330519 3, a genome-scale metabolic model of Enterococcus faecium 7330519 3, version 2.01. It holds 22 reactions and 16 genes.

1. Carbamoyl-Phosphate Synthase (Glutamine-Hydrolysing), EC 6.3.5.5
   2 ATP + L-glutamine + H2O + Bicarbonate => 2 ADP + Carbamoyl phosphate + L-glutamate + 2 H+ + phosphate  (cytosol)
   Genes: 1157421.3.1062_1.peg or 1157421.3.1063_4.peg

2. aspartate carbamoyltransferase, EC 2.1.3.2
   L-aspartate + Carbamoyl phosphate => N-Carbamoyl-L-aspartate + H+ + phosphate  (cytosol)
   Genes: 1157421.3.1065_5.peg

3. Dihydroorotase, EC 3.5.2.3
   (S)-dihydroorotate + H2O <=> N-Carbamoyl-L-aspartate + H+  (cytosol)
   Genes: 1157421.3.1064_6.peg

4. CTP Synthase (Glutamine), EC 6.3.4.2
   ATP + L-glutamine + H2O + UTP => ADP + CTP + L-glutamate + 2 H+ + phosphate  (cytosol)
   Genes: 1157421.3.2545_19.peg

5. Fumarate dependent DHORD, EC 1.3.98.1
   (S)-dihydroorotate + Fumarate => Orotate + Succinate  (cytosol)
   Genes: 1157421.3.990_9.peg

6. Orotidine-5-phosphate pyrophosphate phosphoribosyltransferase, EC 2.4.2.10
   Orotate + 5-Phospho-alpha-D-ribose 1-diphosphate => Orotidine 5-phosphate + Diphosphate  (cytosol)
   Genes: 1157421.3.1058_13.peg

7. Orotidine-5-Phosphate Decarboxylase, EC 4.1.1.23
   H+ + Orotidine 5-phosphate => CO2 + UMP  (cytosol)
   Genes: 1157421.3.1059_14.peg

8. Uridine Kinase (ATP:Uridine), EC 2.7.1.213, 2.7.1.48
   ATP + Uridine => ADP + H+ + UMP  (cytosol)
   Genes: SE9_RS04075

9. cytidine kinase (dCTP:Cytidine), EC 2.7.1.48
   Cytidine + dCTP => CMP + dCDP + H+  (cytosol)
   Genes: SE9_RS04075

10. cytidine kinase (dUTP:Cytidine), EC 2.7.1.48
   Cytidine + dUTP => CMP + dUDP + H+  (cytosol)
   Genes: SE9_RS04075

11. cytidine kinase (dATP:Cytidine), EC 2.7.1.48
   Cytidine + dATP => CMP + dADP + H+  (cytosol)
   Genes: SE9_RS04075

12. cytidine kinase (dGTP:Cytidine), EC 2.7.1.48
   Cytidine + dGTP => CMP + dGDP + H+  (cytosol)
   Genes: SE9_RS04075

13. cytidine kinase (dTTP:Cytidine), EC 2.7.1.48
   Cytidine + dTTP => CMP + dTDP + H+  (cytosol)
   Genes: SE9_RS04075

14. uridine kinase (GTP:Uridine), EC 2.7.1.48
   GTP + Uridine => GDP + H+ + UMP  (cytosol)
   Genes: SE9_RS04075

15. uridine kinase (ITP:Uridine), EC 2.7.1.48
   ITP(3-) + Uridine => H+ + IDP(3-) + UMP  (cytosol)
   Genes: SE9_RS04075

16. uridine kinase (UTP:Uridine), EC 2.7.1.48
   Uridine + UTP => H+ + UDP + UMP  (cytosol)
   Genes: SE9_RS04075

17. uridine kinase (dCTP:Uridine), EC 2.7.1.48
   dCTP + Uridine => dCDP + H+ + UMP  (cytosol)
   Genes: SE9_RS04075

18. uridine kinase (dUTP:Uridine), EC 2.7.1.48
   dUTP + Uridine => dUDP + H+ + UMP  (cytosol)
   Genes: SE9_RS04075

19. uridine kinase (dATP:Uridine), EC 2.7.1.48
   dATP + Uridine => dADP + H+ + UMP  (cytosol)
   Genes: SE9_RS04075

20. uridine kinase (dGTP:Uridine), EC 2.7.1.48
   dGTP + Uridine => dGDP + H+ + UMP  (cytosol)
   Genes: SE9_RS04075

21. uridine kinase (dTTP:Uridine), EC 2.7.1.48
   dTTP + Uridine => dTDP + H+ + UMP  (cytosol)
   Genes: SE9_RS04075

22. yUMP synthetase, EC 4.2.1.70
   alpha-D-Ribose 5-phosphate + uracil <=> H2O + Pseudouridine 5-phosphate  (cytosol)
   Genes: (SE9_RS06835 and (SE9_RS04630 or SE9_RS03690)) or (SE9_RS09530 and SE9_RS08320 and (SE9_RS06280 or SE9_RS04065) and unknown genes